Glycosphingolipid biosynthesis-globo series in Homo sapiens
Subsystem of blankName (QuantitativeBiology/ai-hackathon-humangem), a genome-scale metabolic model of Homo sapiens. It holds 11 reactions and 15 genes.

1. MAR00806, EC 2.4.1.79
   globotriaosylceramide + UDP-N-acetyl-D-galactosamine -> globoside + H+ + UDP  (lysosome)
   Genes: B3GALNT1

2. MAR00801, EC 2.4.1.228
   LacCer pool + UDP-galactose -> globotriaosylceramide + H+ + UDP  (cytosol)
   Genes: A4GALT

3. MAR00803, EC 3.2.1.22
   globotriaosylceramide + H2O -> galactose + LacCer pool  (cytosol)
   Genes: GLA

4. MAR00805, EC 2.4.1.79
   globotriaosylceramide + UDP-N-acetyl-D-galactosamine -> globoside + H+ + UDP  (cytosol)
   Genes: B3GALNT1

5. MAR00807, EC 3.2.1.52
   globoside + H2O -> globotriaosylceramide + N-acetylgalactosamine  (cytosol)
   Genes: HEXB or HEXD or HEXA

6. MAR00809, EC 2.4.1.-
   globoside + UDP-galactose -> galactosylgloboside + H+ + UDP  (cytosol)
   Genes: B3GALT5

7. MAR00812, EC 2.4.99.4
   CMP-N-acetylneuraminate + galactosylgloboside -> CMP + monosialylgalactosylgloboside  (cytosol)
   Genes: ST3GAL1 or ST3GAL4 or ST3GAL2

8. MAR00814, EC 2.4.99.8
   monosialylgalactosylgloboside + UDP-N-acetyl-D-galactosamine -> H+ + UDP + V3(NeuAc)2-Gb5Cer  (cytosol)
   Genes: ST8SIA1

9. MAR00813, EC 2.4.1.69
   galactosylgloboside + GDP-L-fucose -> GDP + globo-H + H+  (cytosol)
   Genes: FUT1 or FUT2

10. MAR00810, EC 2.4.1.88
   globoside + UDP-N-acetyl-D-galactosamine -> H+ + IV3GalNAca-Gb4Cer + UDP  (cytosol)
   Genes: GBGT1

11. MAR00811, EC 3.2.1.49
   H2O + IV3GalNAca-Gb4Cer -> globoside + N-acetylgalactosamine  (cytosol)
   Genes: NAGA